Pathway: D-Amino acid metabolism - Shewanella sp. MR-4
KEGG pathway she00470
Organism: Shewanella sp. MR-4 (Prokaryotes > Bacteria > other Gammaproteobacteria > Shewanella)
Genes are placed on KEGG's reference pathway by orthology. The organism may not use every step.
Class: Metabolism > Metabolism of other amino acids

Reactions
* L-Alanine <=> D-Alanine (R00401, EC 5.1.1.1). Catalysed by alanine racemase: Shewmr4_3247.
* D-Alanine => D-Alanyl-D-alanine. ATP + 2 D-Alanine <=> ADP + Orthophosphate + D-Alanyl-D-alanine (R01150, EC 6.3.2.4). Catalysed by D-alanine-D-alanine ligase: Shewmr4_2129.
* D-Glutamine => D-Glutamate. D-Glutamine + H2O <=> D-Glutamate + Ammonia (R01579, EC 3.5.1.2). Catalysed by glutaminase: Shewmr4_1183.
* D-Glutamate => UDP-N-acetylmuramoyl-L-alanyl-D-glutamate. ATP + UDP-N-acetylmuramoyl-L-alanine + D-Glutamate <=> ADP + Orthophosphate + UDP-N-acetylmuramoyl-L-alanyl-D-glutamate (R02783, EC 6.3.2.9). Catalysed by UDP-N-acetylmuramoylalanine--D-glutamate ligase: Shewmr4_3572.
* L-Glutamate <=> D-Glutamate (R00260, EC 5.1.1.3). Catalysed by glutamate racemase: Shewmr4_0179.
* LL-2,6-Diaminoheptanedioate <=> meso-2,6-Diaminoheptanedioate (R02735, EC 5.1.1.7). Catalysed by diaminopimelate epimerase: Shewmr4_0392.
* meso-2,6-Diaminoheptanedioate => L-Lysine. meso-2,6-Diaminoheptanedioate <=> L-Lysine + CO2 (R00451, EC 4.1.1.20). Catalysed by diaminopimelate decarboxylase: Shewmr4_0391.
